Model Exported from COBRA Toolbox (emilpaulitz/PCM): Reactions with no subsystem (part 1 of 3)
Organism: an organism or community that the file does not name
676 reactions and 525 genes.

1. usage_prot_A0A1I9LMN9
   prot_pool => prot_A0A1I9LMN9  (chloroplast)
   Genes: At3g55870

2. usage_prot_B5X4Z4
   prot_pool => prot_B5X4Z4  (chloroplast)
   Genes: At4g37670

3. usage_prot_B9DFU2
   prot_pool => prot_B9DFU2  (chloroplast)
   Genes: At2g26170

4. usage_prot_B9DHD3
   prot_pool => prot_B9DHD3  (chloroplast)
   Genes: At5g10330

5. usage_prot_F4I907
   prot_pool => prot_F4I907  (chloroplast)
   Genes: At1g17650

6. usage_prot_F4IPY2
   prot_pool => prot_F4IPY2  (chloroplast)
   Genes: At2g31170

7. usage_prot_F4JHA2
   prot_pool => prot_F4JHA2  (chloroplast)
   Genes: At4g02260

8. usage_prot_F4JJT9
   prot_pool => prot_F4JJT9  (chloroplast)
   Genes: At4g33760

9. usage_prot_F4KE63
   prot_pool => prot_F4KE63  (chloroplast)
   Genes: At5g16715

10. usage_prot_G00004
   prot_pool => prot_G00004  (chloroplast)
   Genes: ATBay_0_1G33310

11. usage_prot_G00019
   prot_pool => prot_G00019  (chloroplast)
   Genes: ATBay_0_1G60680

12. usage_prot_G00034
   prot_pool => prot_G00034  (chloroplast)
   Genes: ATBay_0_1G18770

13. usage_prot_G00035
   prot_pool => prot_G00035  (chloroplast)
   Genes: ATBay_0_1G44930

14. usage_prot_G00037
   prot_pool => prot_G00037  (chloroplast)
   Genes: ATBay_0_1G17420

15. usage_prot_G00047
   prot_pool => prot_G00047  (chloroplast)
   Genes: ATBay_0_1G64670

16. usage_prot_G00048
   prot_pool => prot_G00048  (chloroplast)
   Genes: ATBay_0_1G71390

17. usage_prot_G00049
   prot_pool => prot_G00049  (chloroplast)
   Genes: ATBay_0_1G21920

18. usage_prot_G00054
   prot_pool => prot_G00054  (chloroplast)
   Genes: ATBay_0_1G25230

19. usage_prot_G00060
   prot_pool => prot_G00060  (chloroplast)
   Genes: ATBay_0_1G50140

20. usage_prot_G00062
   prot_pool => prot_G00062  (chloroplast)
   Genes: ATBay_0_1G72860

21. usage_prot_G00068
   prot_pool => prot_G00068  (chloroplast)
   Genes: ATBay_0_1G38110

22. usage_prot_G00079
   prot_pool => prot_G00079  (chloroplast)
   Genes: ATBay_0_1G22280

23. usage_prot_G00083
   prot_pool => prot_G00083  (chloroplast)
   Genes: ATBay_0_1G38790

24. usage_prot_G00096
   prot_pool => prot_G00096  (chloroplast)
   Genes: ATBay_0_1G30770

25. usage_prot_G00104
   prot_pool => prot_G00104  (chloroplast)
   Genes: ATBay_0_1G47940

26. usage_prot_G00105
   prot_pool => prot_G00105  (chloroplast)
   Genes: ATBay_0_1G51670

27. usage_prot_G00107
   prot_pool => prot_G00107  (chloroplast)
   Genes: ATBay_0_1G38940

28. usage_prot_G00108
   prot_pool => prot_G00108  (chloroplast)
   Genes: ATBay_0_1G36430

29. usage_prot_G00118
   prot_pool => prot_G00118  (chloroplast)
   Genes: ATBay_0_1G37080

30. pyruvate:[dihydrolipoyllysine-residue acetyltransferase]-lipoyllysine 2-oxidoreductase (decarboxylating, acceptor-acetylating), EC 1.2.4.1
   Pyruvate + H+, proton + (R)-N6-lipoyl-L-lysyl-[protein] + 0.0210997 prot_G00118 => (R)-N6-(S8-acetyldihydrolipoyl)-L-lysine residue + CO2, carbon dioxide  (chloroplast)
   Genes: ATBay_0_1G37080

31. formate:NADP+ oxidoreductase (reversible), EC 1.17.1.10
   NADPH + CO2, carbon dioxide + 0.447825 prot_standard => NADP+ + Formate  (chloroplast)
   Note: Evidence and GPR from Uniprot or BRENDA

32. formate:NADP+ oxidoreductase, EC 1.17.1.10
   NADP+ + Formate + 0.447825 prot_standard => NADPH + CO2, carbon dioxide  (chloroplast)
   Note: Evidence and GPR from Uniprot or BRENDA

33. usage_prot_G00125
   prot_pool => prot_G00125  (chloroplast)
   Genes: ATBay_0_1G41660

34. usage_prot_G00126
   prot_pool => prot_G00126  (chloroplast)
   Genes: ATBay_0_1G60090

35. usage_prot_G00132
   prot_pool => prot_G00132  (chloroplast)
   Genes: ATBay_0_1G66690

36. usage_prot_G00134
   prot_pool => prot_G00134  (chloroplast)
   Genes: ATBay_0_1G18710

37. usage_prot_G00138
   prot_pool => prot_G00138  (chloroplast)
   Genes: ATBay_0_1G30200

38. usage_prot_G00145
   prot_pool => prot_G00145  (chloroplast)
   Genes: ATBay_0_1G39540

39. usage_prot_G00148
   prot_pool => prot_G00148  (chloroplast)
   Genes: ATBay_0_1G33090

40. usage_prot_G00157
   prot_pool => prot_G00157  (chloroplast)
   Genes: ATBay_0_1G38210

41. usage_prot_G00169
   prot_pool => prot_G00169  (chloroplast)
   Genes: ATBay_0_1G63610

42. usage_prot_G00175
   prot_pool => prot_G00175  (chloroplast)
   Genes: ATBay_0_1G10080

43. pyruvate:[dihydrolipoyllysine-residue acetyltransferase]-lipoyllysine 2-oxidoreductase (decarboxylating, acceptor-acetylating), EC 1.2.4.1
   Pyruvate + H+, proton + (R)-N6-lipoyl-L-lysyl-[protein] + 0.0225383 prot_G00175 => (R)-N6-(S8-acetyldihydrolipoyl)-L-lysine residue + CO2, carbon dioxide  (chloroplast)
   Genes: ATBay_0_1G10080

44. usage_prot_G00180
   prot_pool => prot_G00180  (chloroplast)
   Genes: ATBay_0_1G17460

45. usage_prot_G00187
   prot_pool => prot_G00187  (chloroplast)
   Genes: ATBay_0_1G55190

46. usage_prot_G00194
   prot_pool => prot_G00194  (chloroplast)
   Genes: ATBay_0_1G42230

47. usage_prot_G00196
   prot_pool => prot_G00196  (chloroplast)
   Genes: ATBay_0_1G15640

48. usage_prot_G00198
   prot_pool => prot_G00198  (chloroplast)
   Genes: ATBay_0_1G32730

49. usage_prot_G00201
   prot_pool => prot_G00201  (chloroplast)
   Genes: ATBay_0_1G27550

50. usage_prot_G00210
   prot_pool => prot_G00210  (chloroplast)
   Genes: ATBay_0_1G66680

51. usage_prot_G00213
   prot_pool => prot_G00213  (chloroplast)
   Genes: ATBay_0_1G51150

52. usage_prot_G00214
   prot_pool => prot_G00214  (chloroplast)
   Genes: ATBay_0_1G39170

53. GTP:pyruvate 2-O-phosphotransferase, EC 2.7.1.40
   Phosphoenolpyruvate + H+, proton + Guanosine diphosphate + 0.00453322 prot_G00214 + 0.00471191 prot_G00900 => Pyruvate + Guanosine triphosphate  (chloroplast)
   Genes: ATBay_0_1G39170 and ATBay_0_3G32240

54. D-alanine:2-oxoglutarate aminotransferase (reversible), EC 2.6.1.21
   Pyruvate + D-Glutamate + 0.0335498 prot_Q8L493 => alpha-Ketoglutarate, 2-Oxoglutarate + H+, proton + D-Alanine  (chloroplast)
   Genes: At5g57850
   Note: Imported from aragem model, gpr from Uniprot

55. D-alanine:2-oxoglutarate aminotransferase, EC 2.6.1.21
   alpha-Ketoglutarate, 2-Oxoglutarate + H+, proton + D-Alanine + 0.0335498 prot_Q8L493 => Pyruvate + D-Glutamate  (chloroplast)
   Genes: At5g57850
   Note: Imported from aragem model, gpr from Uniprot

56. pyruvate:[dihydrolipoyllysine-residue acetyltransferase]-lipoyllysine 2-oxidoreductase (decarboxylating, acceptor-acetylating), EC 1.2.4.1
   Pyruvate + H+, proton + (R)-N6-lipoyl-L-lysyl-[protein] + 0.0209608 prot_G00616 => (R)-N6-(S8-acetyldihydrolipoyl)-L-lysine residue + CO2, carbon dioxide  (chloroplast)
   Genes: ATBay_0_2G33920

57. 2-Acetolactate pyruvate-lyase (carboxylating) (reversible), EC 2.2.1.6
   Pyruvate + 2-(alpha-Hydroxyethyl)thiamine diphosphate + 1.04438 prot_G00758 => ThPP, Thiamine pyrophosphate + 2-Acetolactate  (chloroplast)
   Genes: ATBay_0_3G44550

58. 2-Acetolactate pyruvate-lyase (carboxylating), EC 2.2.1.6
   ThPP, Thiamine pyrophosphate + 2-Acetolactate + 1.133 prot_G00758 => Pyruvate + 2-(alpha-Hydroxyethyl)thiamine diphosphate  (chloroplast)
   Genes: ATBay_0_3G44550

59. (S)-2-Aceto-2-hydroxybutanoate pyruvate-lyase (carboxylating), EC 2.2.1.6
   H+, proton + 2-Oxobutanoate + 2-(alpha-Hydroxyethyl)thiamine diphosphate + 5.09529 prot_G00758 => ThPP, Thiamine pyrophosphate + (S)-2-Aceto-2-hydroxybutanoate  (chloroplast)
   Genes: ATBay_0_3G44550

60. (S)-2-Aceto-2-hydroxybutanoate pyruvate-lyase (carboxylating) (reversible), EC 2.2.1.6
   ThPP, Thiamine pyrophosphate + (S)-2-Aceto-2-hydroxybutanoate + 1.133 prot_G00758 => H+, proton + 2-Oxobutanoate + 2-(alpha-Hydroxyethyl)thiamine diphosphate  (chloroplast)
   Genes: ATBay_0_3G44550

61. spontaneous NADH damaging; MNXR117736
   H2O, water + NADH + 2 H+, proton + 0.447825 prot_standard => (6S)-6beta-Hydroxy-1,4,5,6-tetrahydronicotinamide-adenine dinucleotide  (chloroplast)

62. glutathione:NAD+ oxidoreductase (reversible), EC 1.8.1.7
   NADH + H+, proton + Glutathione disulfide + 0.28052 prot_G00957 => 2 Glutathione + NAD+  (chloroplast)
   Genes: ATBay_0_3G50470

63. glutathione:NAD+ oxidoreductase, EC 1.8.1.7
   2 Glutathione + NAD+ + 0.261826 prot_G00957 => NADH + H+, proton + Glutathione disulfide  (chloroplast)
   Genes: ATBay_0_3G50470

64. glutamate racemase, EC 5.1.1.3
   Glutamate + H+, proton + 0.447825 prot_standard => D-Glutamate  (chloroplast)
   Note: Evidence exists only for production of D-glutamate, so there must be some way to get rid of it

65. glutamate racemase (reversible), EC 5.1.1.3
   D-Glutamate + 0.447825 prot_standard => Glutamate + H+, proton  (chloroplast)
   Note: Evidence exists only for production of D-glutamate, so there must be some way to get rid of it

66. GTP:pyruvate 2-O-phosphotransferase, EC 2.7.1.40
   Phosphoenolpyruvate + H+, proton + Guanosine diphosphate + 0.00471191 prot_G00900 + 0.00459929 prot_G01502 => Pyruvate + Guanosine triphosphate  (chloroplast)
   Genes: ATBay_0_3G32240 and ATBay_0_5G51600

67. CTP:pyruvate 2-O-phosphotransferase, EC 2.7.1.40
   Phosphoenolpyruvate + H+, proton + CDP + 0.00453322 prot_G00214 + 0.00471191 prot_G00900 => Pyruvate + Cytidine triphosphate  (chloroplast)
   Genes: ATBay_0_1G39170 and ATBay_0_3G32240

68. CTP:D-fructose-6-phosphate 1-phosphotransferase, EC 2.7.1.11
   H+, proton + D-Fructose 6-phosphate + Cytidine triphosphate + 0.226403 prot_G00560 => CDP + Fructose 1,6-bisphosphate  (chloroplast)
   Genes: ATBay_0_2G22310

69. CTP:pyruvate 2-O-phosphotransferase, EC 2.7.1.40
   Phosphoenolpyruvate + H+, proton + CDP + 0.00471191 prot_G00900 + 0.00459929 prot_G01502 => Pyruvate + Cytidine triphosphate  (chloroplast)
   Genes: ATBay_0_3G32240 and ATBay_0_5G51600

70. CTP:D-fructose-6-phosphate 1-phosphotransferase, EC 2.7.1.11
   H+, proton + D-Fructose 6-phosphate + Cytidine triphosphate + 0.226838 prot_G01416 => CDP + Fructose 1,6-bisphosphate  (chloroplast)
   Genes: ATBay_0_5G60220

71. UTP:pyruvate 2-O-phosphotransferase, EC 2.7.1.40
   Uridine diphosphate + Phosphoenolpyruvate + H+, proton + 0.00453322 prot_G00214 + 0.00471191 prot_G00900 => Pyruvate + Uridine triphosphate  (chloroplast)
   Genes: ATBay_0_1G39170 and ATBay_0_3G32240

72. UTP:D-fructose-6-phosphate 1-phosphotransferase, EC 2.7.1.11
   Uridine triphosphate + H+, proton + D-Fructose 6-phosphate + 0.226403 prot_G00560 => Uridine diphosphate + Fructose 1,6-bisphosphate  (chloroplast)
   Genes: ATBay_0_2G22310

73. UTP:pyruvate 2-O-phosphotransferase, EC 2.7.1.40
   Uridine diphosphate + Phosphoenolpyruvate + H+, proton + 0.00471191 prot_G00900 + 0.00459929 prot_G01502 => Pyruvate + Uridine triphosphate  (chloroplast)
   Genes: ATBay_0_3G32240 and ATBay_0_5G51600

74. UTP:D-fructose-6-phosphate 1-phosphotransferase, EC 2.7.1.11
   Uridine triphosphate + H+, proton + D-Fructose 6-phosphate + 0.226838 prot_G01416 => Uridine diphosphate + Fructose 1,6-bisphosphate  (chloroplast)
   Genes: ATBay_0_5G60220

75. ITP:pyruvate 2-O-phosphotransferase, EC 2.7.1.40
   Phosphoenolpyruvate + 2 H+, proton + IDP + 0.00453322 prot_G00214 + 0.00471191 prot_G00900 => Pyruvate + ITP  (chloroplast)
   Genes: ATBay_0_1G39170 and ATBay_0_3G32240

76. ITP:D-fructose-6-phosphate 1-phosphotransferase, EC 2.7.1.11
   ITP + D-Fructose 6-phosphate + 0.226403 prot_G00560 => IDP + Fructose 1,6-bisphosphate  (chloroplast)
   Genes: ATBay_0_2G22310

77. ITP:pyruvate 2-O-phosphotransferase, EC 2.7.1.40
   Phosphoenolpyruvate + 2 H+, proton + IDP + 0.00471191 prot_G00900 + 0.00459929 prot_G01502 => Pyruvate + ITP  (chloroplast)
   Genes: ATBay_0_3G32240 and ATBay_0_5G51600

78. ITP:D-fructose-6-phosphate 1-phosphotransferase, EC 2.7.1.11
   ITP + D-Fructose 6-phosphate + 0.226838 prot_G01416 => IDP + Fructose 1,6-bisphosphate  (chloroplast)
   Genes: ATBay_0_5G60220

79. ADP:D-ribose-5-phosphate adenylyltransferase, EC 2.7.7.35
   Adenosine 5-diphosphate + 3 H+, proton + D-Ribose 5-phosphate + 0.447825 prot_standard => Orthophosphate + ADP-ribose  (chloroplast)
   Note: Evidence and GPR from Uniprot or BRENDA

80. dATP:pyruvate 2-O-phosphotransferase, EC 2.7.1.40
   Phosphoenolpyruvate + H+, proton + dADP + 0.00453322 prot_G00214 + 0.00471191 prot_G00900 => Pyruvate + dATP  (chloroplast)
   Genes: ATBay_0_1G39170 and ATBay_0_3G32240

81. dATP:pyruvate 2-O-phosphotransferase, EC 2.7.1.40
   Phosphoenolpyruvate + H+, proton + dADP + 0.00471191 prot_G00900 + 0.00459929 prot_G01502 => Pyruvate + dATP  (chloroplast)
   Genes: ATBay_0_3G32240 and ATBay_0_5G51600

82. L-glutamine:phenylpyruvate aminotransferase, EC 2.6.1.64
   Glutamine + H+, proton + Phenylpyruvate + 0.447825 prot_standard => 2-Oxoglutaramate + Phenylalanine  (chloroplast)
   Note: Evidence and GPR from Uniprot or BRENDA

83. L-glutamine:phenylpyruvate aminotransferase (reversible), EC 2.6.1.64
   2-Oxoglutaramate + Phenylalanine + 0.447825 prot_standard => Glutamine + H+, proton + Phenylpyruvate  (chloroplast)
   Note: Evidence and GPR from Uniprot or BRENDA

84. 5,10-Methenyltetrahydrofolate 5-hydrolase (decyclizing) (reversible), EC 3.5.4.9
   H+, proton + 10-Formyltetrahydrofolate + 0.0640361 prot_G01177 => H2O, water + 5,10-Methenyltetrahydrofolate  (chloroplast)
   Genes: ATBay_0_4G10710

85. spontaneous NADPH damaging; MNXR159750
   H2O, water + NADPH + 0.447825 prot_standard => (6S)-6beta-Hydroxy-1,4,5,6-tetrahydronicotinamide-adenine dinucleotide phosphate  (chloroplast)

86. adenosine-3',5'-bisphosphate 3'-phosphohydrolase, EC 3.1.3.7, 3.1.3.97
   H2O, water + Adenosine 3',5'-bisphosphate + 0.447825 prot_standard => Adenosine 5-monophosphate + Orthophosphate  (chloroplast)
   Note: Imported from aragem model, gpr from Uniprot

87. AMP,sulfite:thioredoxin-disulfide oxidoreductase (adenosine-5'-phosphosulfate-forming), EC 1.8.4.10
   Adenosine 5-monophosphate + 2 H+, proton + Sulfite + Thioredoxin disulfide + 0.447825 prot_standard => Adenosine 5-phosphosulfate + Thioredoxin  (chloroplast)
   Note: Evidence and GPR from Uniprot or BRENDA

88. O3-acetyl-L-serine:thiosulfate 2-amino-2-carboxyethyltransferase (reducing, L-cysteine-forming);, EC 2.5.1.47
   Thiosulfate + Thioredoxin + O-Acetyl-L-serine + 0.0498755 prot_P47999 => Acetate + 2 H+, proton + Sulfite + Cysteine + Thioredoxin disulfide  (chloroplast)
   Genes: At2g43750

89. O3-acetyl-L-serine:thiosulfate 2-amino-2-carboxyethyltransferase (reducing, L-cysteine-forming); (reversible), EC 2.5.1.47
   Acetate + 2 H+, proton + Sulfite + Cysteine + Thioredoxin disulfide + 0.00533231 prot_P47999 => Thiosulfate + Thioredoxin + O-Acetyl-L-serine  (chloroplast)
   Genes: At2g43750

90. R12690, EC 2.8.1.2
   Thioredoxin + [Protein]-S-sulfanyl-L-cysteine + 0.447825 prot_standard => H+, proton + Thioredoxin disulfide + [Protein]-L-cysteine + Hydrosulfide  (chloroplast)
   Note: Evidence and GPR from Uniprot or BRENDA

91. dimethylallyl-diphosphate:isopentenyl-diphosphate dimethylallylcistransferase, EC 2.5.1.142, 2.5.1.28, 2.5.1.92
   3 H+, proton + [PR0101] Isopentenyl_diphosphate + Dimethylallyl_diphosphate + 0.447825 prot_standard => Diphosphate, Pyrophosphate + Neryl diphosphate  (chloroplast)
   Note: Evidence and GPR from Uniprot or BRENDA

92. rxn12008, EC 2.5.1.-
   Diphosphate, Pyrophosphate + all-trans-Octaprenyl diphosphate + 27.7594 prot_Q5M731 => [PR0101] Isopentenyl_diphosphate + all-trans-Heptaprenyl diphosphate  (chloroplast)
   Genes: At1g22940
   Note: Imported from aragem model, gpr from Uniprot

93. trans-hexaprenyltranstransferase, EC 2.5.1.-
   [PR0101] Isopentenyl_diphosphate + all-trans-Hexaprenyl diphosphate + 34.2924 prot_Q5M731 => Diphosphate, Pyrophosphate + all-trans-Heptaprenyl diphosphate  (chloroplast)
   Genes: At1g22940
   Note: Imported from aragem model, gpr from Uniprot

94. rxn12008, EC 2.5.1.-
   Diphosphate, Pyrophosphate + all-trans-Octaprenyl diphosphate + 76.9609 prot_Q8S948 => [PR0101] Isopentenyl_diphosphate + all-trans-Heptaprenyl diphosphate  (chloroplast)
   Genes: At1g78510
   Note: Imported from aragem model, gpr from Uniprot

95. trans-hexaprenyltranstransferase, EC 2.5.1.-
   [PR0101] Isopentenyl_diphosphate + all-trans-Hexaprenyl diphosphate + 80.4705 prot_Q8S948 => Diphosphate, Pyrophosphate + all-trans-Heptaprenyl diphosphate  (chloroplast)
   Genes: At1g78510
   Note: Imported from aragem model, gpr from Uniprot

96. rxn12008, EC 2.5.1.-
   Diphosphate, Pyrophosphate + all-trans-Octaprenyl diphosphate + 225.295 prot_Q9ZU77 => [PR0101] Isopentenyl_diphosphate + all-trans-Heptaprenyl diphosphate  (chloroplast)
   Genes: At2g18620
   Note: Imported from aragem model, gpr from Uniprot

97. trans-hexaprenyltranstransferase, EC 2.5.1.-
   [PR0101] Isopentenyl_diphosphate + all-trans-Hexaprenyl diphosphate + 236.586 prot_Q9ZU77 => Diphosphate, Pyrophosphate + all-trans-Heptaprenyl diphosphate  (chloroplast)
   Genes: At2g18620
   Note: Imported from aragem model, gpr from Uniprot

98. rxn12008, EC 2.5.1.-
   Diphosphate, Pyrophosphate + all-trans-Octaprenyl diphosphate + 27.6895 prot_Q9LRR0 => [PR0101] Isopentenyl_diphosphate + all-trans-Heptaprenyl diphosphate  (chloroplast)
   Genes: At3g14510
   Note: Imported from aragem model, gpr from Uniprot

99. trans-hexaprenyltranstransferase, EC 2.5.1.-
   [PR0101] Isopentenyl_diphosphate + all-trans-Hexaprenyl diphosphate + 28.9043 prot_Q9LRR0 => Diphosphate, Pyrophosphate + all-trans-Heptaprenyl diphosphate  (chloroplast)
   Genes: At3g14510
   Note: Imported from aragem model, gpr from Uniprot

100. rxn12008, EC 2.5.1.-
   Diphosphate, Pyrophosphate + all-trans-Octaprenyl diphosphate + 583.832 prot_Q9LUE1 => [PR0101] Isopentenyl_diphosphate + all-trans-Heptaprenyl diphosphate  (chloroplast)
   Genes: At3g14530
   Note: Imported from aragem model, gpr from Uniprot

101. trans-hexaprenyltranstransferase, EC 2.5.1.-
   [PR0101] Isopentenyl_diphosphate + all-trans-Hexaprenyl diphosphate + 603.511 prot_Q9LUE1 => Diphosphate, Pyrophosphate + all-trans-Heptaprenyl diphosphate  (chloroplast)
   Genes: At3g14530
   Note: Imported from aragem model, gpr from Uniprot

102. rxn12008, EC 2.5.1.-
   Diphosphate, Pyrophosphate + all-trans-Octaprenyl diphosphate + 36.6633 prot_Q9LUD9 => [PR0101] Isopentenyl_diphosphate + all-trans-Heptaprenyl diphosphate  (chloroplast)
   Genes: At3g14550
   Note: Imported from aragem model, gpr from Uniprot

103. trans-hexaprenyltranstransferase, EC 2.5.1.-
   [PR0101] Isopentenyl_diphosphate + all-trans-Hexaprenyl diphosphate + 38.5495 prot_Q9LUD9 => Diphosphate, Pyrophosphate + all-trans-Heptaprenyl diphosphate  (chloroplast)
   Genes: At3g14550
   Note: Imported from aragem model, gpr from Uniprot

104. rxn12008, EC 2.5.1.-
   Diphosphate, Pyrophosphate + all-trans-Octaprenyl diphosphate + 37.3429 prot_Q9LIA0 => [PR0101] Isopentenyl_diphosphate + all-trans-Heptaprenyl diphosphate  (chloroplast)
   Genes: At3g29430
   Note: Imported from aragem model, gpr from Uniprot

105. trans-hexaprenyltranstransferase, EC 2.5.1.-
   [PR0101] Isopentenyl_diphosphate + all-trans-Hexaprenyl diphosphate + 39.4941 prot_Q9LIA0 => Diphosphate, Pyrophosphate + all-trans-Heptaprenyl diphosphate  (chloroplast)
   Genes: At3g29430
   Note: Imported from aragem model, gpr from Uniprot

106. rxn12008, EC 2.5.1.-
   Diphosphate, Pyrophosphate + all-trans-Octaprenyl diphosphate + 93.9666 prot_Q9LHR4 => [PR0101] Isopentenyl_diphosphate + all-trans-Heptaprenyl diphosphate  (chloroplast)
   Genes: At3g32040
   Note: Imported from aragem model, gpr from Uniprot

107. trans-hexaprenyltranstransferase, EC 2.5.1.-
   [PR0101] Isopentenyl_diphosphate + all-trans-Hexaprenyl diphosphate + 98.4127 prot_Q9LHR4 => Diphosphate, Pyrophosphate + all-trans-Heptaprenyl diphosphate  (chloroplast)
   Genes: At3g32040
   Note: Imported from aragem model, gpr from Uniprot

108. rxn12008, EC 2.5.1.-
   Diphosphate, Pyrophosphate + all-trans-Octaprenyl diphosphate + 22.3278 prot_P34802 => [PR0101] Isopentenyl_diphosphate + all-trans-Heptaprenyl diphosphate  (chloroplast)
   Genes: At4g36810
   Note: Imported from aragem model, gpr from Uniprot

109. trans-hexaprenyltranstransferase, EC 2.5.1.-
   [PR0101] Isopentenyl_diphosphate + all-trans-Hexaprenyl diphosphate + 23.8807 prot_P34802 => Diphosphate, Pyrophosphate + all-trans-Heptaprenyl diphosphate  (chloroplast)
   Genes: At4g36810
   Note: Imported from aragem model, gpr from Uniprot

110. (reversible), EC 2.5.1.142, 2.5.1.92
   Diphosphate, Pyrophosphate + 2-cis,6-cis-Farnesyl diphosphate + 0.447825 prot_standard => [PR0101] Isopentenyl_diphosphate + Neryl diphosphate  (chloroplast)

111. PPTT, EC 2.5.1.-
   [PR0101] Isopentenyl_diphosphate + all-trans-Pentaprenyl diphosphate + 39.6107 prot_Q5M731 => Diphosphate, Pyrophosphate + all-trans-Hexaprenyl diphosphate  (chloroplast)
   Genes: At1g22940
   Note: Imported from aragem model, gpr from Uniprot

112. (reversible), EC 2.5.1.142
   Diphosphate, Pyrophosphate + Nerylneryl diphosphate + 0.447825 prot_standard => [PR0101] Isopentenyl_diphosphate + 2-cis,6-cis-Farnesyl diphosphate  (chloroplast)

113. PPTT, EC 2.5.1.-
   [PR0101] Isopentenyl_diphosphate + all-trans-Pentaprenyl diphosphate + 83.1799 prot_Q8S948 => Diphosphate, Pyrophosphate + all-trans-Hexaprenyl diphosphate  (chloroplast)
   Genes: At1g78510
   Note: Imported from aragem model, gpr from Uniprot

114. PPTT, EC 2.5.1.-
   [PR0101] Isopentenyl_diphosphate + all-trans-Pentaprenyl diphosphate + 244.955 prot_Q9ZU77 => Diphosphate, Pyrophosphate + all-trans-Hexaprenyl diphosphate  (chloroplast)
   Genes: At2g18620
   Note: Imported from aragem model, gpr from Uniprot

115. PPTT, EC 2.5.1.-
   [PR0101] Isopentenyl_diphosphate + all-trans-Pentaprenyl diphosphate + 29.8548 prot_Q9LRR0 => Diphosphate, Pyrophosphate + all-trans-Hexaprenyl diphosphate  (chloroplast)
   Genes: At3g14510
   Note: Imported from aragem model, gpr from Uniprot

116. PPTT, EC 2.5.1.-
   [PR0101] Isopentenyl_diphosphate + all-trans-Pentaprenyl diphosphate + 617.385 prot_Q9LUE1 => Diphosphate, Pyrophosphate + all-trans-Hexaprenyl diphosphate  (chloroplast)
   Genes: At3g14530
   Note: Imported from aragem model, gpr from Uniprot

117. PPTT, EC 2.5.1.-
   [PR0101] Isopentenyl_diphosphate + all-trans-Pentaprenyl diphosphate + 40.0223 prot_Q9LUD9 => Diphosphate, Pyrophosphate + all-trans-Hexaprenyl diphosphate  (chloroplast)
   Genes: At3g14550
   Note: Imported from aragem model, gpr from Uniprot

118. PPTT, EC 2.5.1.-
   [PR0101] Isopentenyl_diphosphate + all-trans-Pentaprenyl diphosphate + 41.1821 prot_Q9LIA0 => Diphosphate, Pyrophosphate + all-trans-Hexaprenyl diphosphate  (chloroplast)
   Genes: At3g29430
   Note: Imported from aragem model, gpr from Uniprot

119. PPTT, EC 2.5.1.-
   [PR0101] Isopentenyl_diphosphate + all-trans-Pentaprenyl diphosphate + 101.841 prot_Q9LHR4 => Diphosphate, Pyrophosphate + all-trans-Hexaprenyl diphosphate  (chloroplast)
   Genes: At3g32040
   Note: Imported from aragem model, gpr from Uniprot

120. PPTT, EC 2.5.1.-
   [PR0101] Isopentenyl_diphosphate + all-trans-Pentaprenyl diphosphate + 24.8043 prot_P34802 => Diphosphate, Pyrophosphate + all-trans-Hexaprenyl diphosphate  (chloroplast)
   Genes: At4g36810
   Note: Imported from aragem model, gpr from Uniprot

121. (E)-octaprenyl-diphosphate:isopentenyl-diphosphate octaprenyltranstransferase, EC 2.5.1.-
   [PR0101] Isopentenyl_diphosphate + all-trans-Octaprenyl diphosphate + 27.7594 prot_Q5M731 => Diphosphate, Pyrophosphate + all-trans-Nonaprenyl diphosphate  (chloroplast)
   Genes: At1g22940
   Note: Imported from aragem model, gpr from Uniprot

122. (E)-octaprenyl-diphosphate:isopentenyl-diphosphate octaprenyltranstransferase, EC 2.5.1.-
   [PR0101] Isopentenyl_diphosphate + all-trans-Octaprenyl diphosphate + 76.9609 prot_Q8S948 => Diphosphate, Pyrophosphate + all-trans-Nonaprenyl diphosphate  (chloroplast)
   Genes: At1g78510
   Note: Imported from aragem model, gpr from Uniprot

123. (E)-octaprenyl-diphosphate:isopentenyl-diphosphate octaprenyltranstransferase, EC 2.5.1.-
   [PR0101] Isopentenyl_diphosphate + all-trans-Octaprenyl diphosphate + 225.295 prot_Q9ZU77 => Diphosphate, Pyrophosphate + all-trans-Nonaprenyl diphosphate  (chloroplast)
   Genes: At2g18620
   Note: Imported from aragem model, gpr from Uniprot

124. (E)-octaprenyl-diphosphate:isopentenyl-diphosphate octaprenyltranstransferase, EC 2.5.1.-
   [PR0101] Isopentenyl_diphosphate + all-trans-Octaprenyl diphosphate + 27.6895 prot_Q9LRR0 => Diphosphate, Pyrophosphate + all-trans-Nonaprenyl diphosphate  (chloroplast)
   Genes: At3g14510
   Note: Imported from aragem model, gpr from Uniprot

125. (E)-octaprenyl-diphosphate:isopentenyl-diphosphate octaprenyltranstransferase, EC 2.5.1.-
   [PR0101] Isopentenyl_diphosphate + all-trans-Octaprenyl diphosphate + 583.832 prot_Q9LUE1 => Diphosphate, Pyrophosphate + all-trans-Nonaprenyl diphosphate  (chloroplast)
   Genes: At3g14530
   Note: Imported from aragem model, gpr from Uniprot

126. (E)-octaprenyl-diphosphate:isopentenyl-diphosphate octaprenyltranstransferase, EC 2.5.1.-
   [PR0101] Isopentenyl_diphosphate + all-trans-Octaprenyl diphosphate + 36.6633 prot_Q9LUD9 => Diphosphate, Pyrophosphate + all-trans-Nonaprenyl diphosphate  (chloroplast)
   Genes: At3g14550
   Note: Imported from aragem model, gpr from Uniprot

127. (E)-octaprenyl-diphosphate:isopentenyl-diphosphate octaprenyltranstransferase, EC 2.5.1.-
   [PR0101] Isopentenyl_diphosphate + all-trans-Octaprenyl diphosphate + 37.3429 prot_Q9LIA0 => Diphosphate, Pyrophosphate + all-trans-Nonaprenyl diphosphate  (chloroplast)
   Genes: At3g29430
   Note: Imported from aragem model, gpr from Uniprot

128. (E)-octaprenyl-diphosphate:isopentenyl-diphosphate octaprenyltranstransferase, EC 2.5.1.-
   [PR0101] Isopentenyl_diphosphate + all-trans-Octaprenyl diphosphate + 93.9666 prot_Q9LHR4 => Diphosphate, Pyrophosphate + all-trans-Nonaprenyl diphosphate  (chloroplast)
   Genes: At3g32040
   Note: Imported from aragem model, gpr from Uniprot

129. (E)-octaprenyl-diphosphate:isopentenyl-diphosphate octaprenyltranstransferase, EC 2.5.1.-
   [PR0101] Isopentenyl_diphosphate + all-trans-Octaprenyl diphosphate + 22.3278 prot_P34802 => Diphosphate, Pyrophosphate + all-trans-Nonaprenyl diphosphate  (chloroplast)
   Genes: At4g36810
   Note: Imported from aragem model, gpr from Uniprot

130. R12638, EC 2.5.1.142, 2.5.1.92
   [PR0101] Isopentenyl_diphosphate + Neryl diphosphate + 0.447825 prot_standard => Diphosphate, Pyrophosphate + 2-cis,6-cis-Farnesyl diphosphate  (chloroplast)

131. R12639, EC 2.5.1.142
   [PR0101] Isopentenyl_diphosphate + 2-cis,6-cis-Farnesyl diphosphate + 0.447825 prot_standard => Diphosphate, Pyrophosphate + Nerylneryl diphosphate  (chloroplast)

132. (E)-heptaprenyl-diphosphate:isopentenyl-diphosphate heptaprenyltranstransferase
   [PR0101] Isopentenyl_diphosphate + all-trans-Heptaprenyl diphosphate + 36.0549 prot_Q5M731 => Diphosphate, Pyrophosphate + all-trans-Octaprenyl diphosphate  (chloroplast)
   Genes: At1g22940

133. (E)-heptaprenyl-diphosphate:isopentenyl-diphosphate heptaprenyltranstransferase
   [PR0101] Isopentenyl_diphosphate + all-trans-Heptaprenyl diphosphate + 0.4159 prot_Q8S948 => Diphosphate, Pyrophosphate + all-trans-Octaprenyl diphosphate  (chloroplast)
   Genes: At1g78510

134. (E)-heptaprenyl-diphosphate:isopentenyl-diphosphate heptaprenyltranstransferase
   [PR0101] Isopentenyl_diphosphate + all-trans-Heptaprenyl diphosphate + 9.44192 prot_Q9ZU77 => Diphosphate, Pyrophosphate + all-trans-Octaprenyl diphosphate  (chloroplast)
   Genes: At2g18620

135. (E)-heptaprenyl-diphosphate:isopentenyl-diphosphate heptaprenyltranstransferase
   [PR0101] Isopentenyl_diphosphate + all-trans-Heptaprenyl diphosphate + 9.82222 prot_Q9LRR0 => Diphosphate, Pyrophosphate + all-trans-Octaprenyl diphosphate  (chloroplast)
   Genes: At3g14510

136. (E)-heptaprenyl-diphosphate:isopentenyl-diphosphate heptaprenyltranstransferase
   [PR0101] Isopentenyl_diphosphate + all-trans-Heptaprenyl diphosphate + 9.76591 prot_Q9LUE1 => Diphosphate, Pyrophosphate + all-trans-Octaprenyl diphosphate  (chloroplast)
   Genes: At3g14530

137. (E)-heptaprenyl-diphosphate:isopentenyl-diphosphate heptaprenyltranstransferase
   [PR0101] Isopentenyl_diphosphate + all-trans-Heptaprenyl diphosphate + 9.80909 prot_Q9LUD9 => Diphosphate, Pyrophosphate + all-trans-Octaprenyl diphosphate  (chloroplast)
   Genes: At3g14550

138. (E)-heptaprenyl-diphosphate:isopentenyl-diphosphate heptaprenyltranstransferase
   [PR0101] Isopentenyl_diphosphate + all-trans-Heptaprenyl diphosphate + 9.72273 prot_Q9LIA0 => Diphosphate, Pyrophosphate + all-trans-Octaprenyl diphosphate  (chloroplast)
   Genes: At3g29430

139. (E)-heptaprenyl-diphosphate:isopentenyl-diphosphate heptaprenyltranstransferase
   [PR0101] Isopentenyl_diphosphate + all-trans-Heptaprenyl diphosphate + 9.83232 prot_Q9LHR4 => Diphosphate, Pyrophosphate + all-trans-Octaprenyl diphosphate  (chloroplast)
   Genes: At3g32040

140. (E)-heptaprenyl-diphosphate:isopentenyl-diphosphate heptaprenyltranstransferase
   [PR0101] Isopentenyl_diphosphate + all-trans-Heptaprenyl diphosphate + 10.1449 prot_P34802 => Diphosphate, Pyrophosphate + all-trans-Octaprenyl diphosphate  (chloroplast)
   Genes: At4g36810